One subsystem of AGORA 1.03 Dysgonomonas gadei ATCC BAA-286, a genome-scale metabolic model of Dysgonomonas gadei ATCC BAA-286: 23 reactions and 29 genes.

reaction | equation | compartment | EC | gene rule | PMID
Deoxyribokinase | ATP + 2-deoxy-D-ribose => 2-deoxy-D-ribose 5-phosphate(2-) + ADP + H+ | cytosol | 2.7.1.15 | g.3127.peg.3221 or g.3127.peg.1687 | -
2-Deoxy-D-ribose-5-phosphate acetaldehyde-lyase | 2-deoxy-D-ribose 5-phosphate(2-) <=> acetaldehyde + Glyceraldehyde 3-phosphate | cytosol | - | g.3127.peg.2572 | -
2-dehydro-3-deoxy-D-gluconate-6-phosphate | 2-Dehydro-3-deoxy-D-gluconate 6-phosphate <=> Glyceraldehyde 3-phosphate + pyruvate | cytosol | - | 742766.3.peg.3793 | -
Transaldolase | Glyceraldehyde 3-phosphate + Sedoheptulose 7-phosphate <=> D-Erythrose 4-phosphate + D-Fructose 6-phosphate | cytosol | 2.2.1.2 | 742766.3.peg.3378 | -
Sedoheptulose 1,7-bisphosphate D-glyceraldehyde-3-phosphate-lyase | Sedoheptulose 1,7-bisphosphate <=> Dihydroxyacetone phosphate + D-Erythrose 4-phosphate | cytosol | 4.1.2, 4.1.2.13 | g.3127.peg.341 or g.3127.peg.3730 | -
Transketolase | D-Erythrose 4-phosphate + D-xylulose 5-phosphate(2-) <=> D-Fructose 6-phosphate + Glyceraldehyde 3-phosphate | cytosol | 2.2.1.1 | 742766.3.peg.1391 or 742766.3.peg.2885 | -
Transketolase | alpha-D-Ribose 5-phosphate + D-xylulose 5-phosphate(2-) <=> Glyceraldehyde 3-phosphate + Sedoheptulose 7-phosphate | cytosol | 2.2.1.1 | 742766.3.peg.1391 or 742766.3.peg.2885 | -
ATPSedoheptulose 7-phosphate 1-phosphotransferase | ATP + Sedoheptulose 7-phosphate => ADP + H+ + Sedoheptulose 1,7-bisphosphate | cytosol | 2.7.1, 2.7.1.11 | g.3127.peg.1722 | -
2-Deoxy-D-Ribose 1-Phosphate 1, 5-Phosphomutase Ec:5.4.2.7 | 2-Deoxy-D-ribose 1-phosphate <=> 2-deoxy-D-ribose 5-phosphate(2-) | cytosol | - | g.3127.peg.997 or g.3127.peg.2814 | -
D-Glucono-1,5-lactone lactonohydrolase | Gluconolactone + H2O <=> D-gluconate + H+ | cytosol | - | 742766.3.peg.3912 | -
beta-D-Glucose-6-phosphateNADP+ 1-oxoreductase | beta-D-glucose 6-phosphate + NADP+ <=> 6-phospho-D-glucono-1,5-lactone + H+ + NADPH | cytosol | 1.1.1.363, 1.1.1.49 | 742766.3.peg.1238 | -
Glucose 6-Phosphate Dehydrogenase | D-Glucose 6-phosphate + NADP+ <=> 6-phospho-D-glucono-1,5-lactone + H+ + NADPH | cytosol | 1.1.1.363, 1.1.1.49 | 742766.3.peg.1238 | -
6-Phosphogluconolactonase | 6-phospho-D-glucono-1,5-lactone + H2O => 6-Phospho-D-gluconate + H+ | cytosol | 3.1.1.31 | g.3127.peg.531 | -
Phosphogluconate Dehydrogenase | 6-Phospho-D-gluconate + NADP+ => CO2 + NADPH + D-ribulose 5-phosphate(2-) | cytosol | 1.1.1.351, 1.1.1.44 | 742766.3.peg.1237 | -
Ribulose 5-Phosphate 3-Epimerase | D-ribulose 5-phosphate(2-) <=> D-xylulose 5-phosphate(2-) | cytosol | 5.1.3.1 | g.3127.peg.2934 or g.3127.peg.2008 | -
Ribose-5-Phosphate Isomerase | alpha-D-Ribose 5-phosphate <=> D-ribulose 5-phosphate(2-) | cytosol | 5.3.1.6 | 742766.3.peg.1390 or 742766.3.peg.1555 or 742766.3.peg.2886 | -
phosphogluconate dehydrogenase, NAD-dependent | 6-Phospho-D-gluconate + NAD+ => CO2 + NADH + D-ribulose 5-phosphate(2-) | cytosol | - | g.3127.peg.183 | -
Phosphopentomutase | alpha-D-Ribose 1-phosphate <=> alpha-D-Ribose 5-phosphate | cytosol | 5.4.2, 5.4.2.2, 5.4.2.7 | g.3127.peg.91 or (g.3127.peg.2814 or g.3127.peg.997) | -
Phosphoribosylpyrophosphate Synthetase | ATP + alpha-D-Ribose 5-phosphate <=> AMP + H+ + 5-Phospho-alpha-D-ribose 1-diphosphate | cytosol | 2.7.6.1 | g.3127.peg.2546 | -
Ribokinase | ATP + D-ribose => ADP + H+ + alpha-D-Ribose 5-phosphate | cytosol | 2.7.1.15 | g.3127.peg.1687 or g.3127.peg.3221 | -
D-Ribulokinase | ATP + D-ribulose => ADP + H+ + D-ribulose 5-phosphate(2-) | cytosol | - | (g.3127.peg.264 or g.3127.peg.1495 or g.3127.peg.3445) or g.3127.peg.1623 | -
L-ribulokinase (L-ribulose) | ATP + L-Ribulose => ADP + H+ + L-Ribulose 5-phosphate | cytosol | 2.7.1.16 | g.3127.peg.264 or g.3127.peg.3445 or g.3127.peg.1495 | -
Xylulokinase | ATP + D-xylulose => ADP + H+ + D-xylulose 5-phosphate(2-) | cytosol | 2.7.1.17 | g.3127.peg.3118 | -

Subsystem: Pentose phosphate pathway